One subsystem of Bacteroides_carvme_gapfilled_arul (Aruldoss-Immanuel/Community_model), a genome-scale metabolic model of an organism or community that the file does not name: 14 reactions and 17 genes.
The model file names no subsystems; reactions are grouped by the subsystem or pathway that their identifiers have in BiGG, VMH, KEGG or MetaCyc, so a group may be only a fragment of its pathway.

1. 2-dehydro-3-deoxy-phosphogluconate aldolase, EC 4.1.2.14, 4.1.2.55
   2-Dehydro-3-deoxy-D-gluconate 6-phosphate -> Glyceraldehyde 3-phosphate + Pyruvate  (cytosol)
   Genes: QMW87536_1

2. Transaldolase, EC 2.2.1.2
   Glyceraldehyde 3-phosphate + Sedoheptulose 7-phosphate <-> D-Erythrose 4-phosphate + D-Fructose 6-phosphate  (cytosol)
   Genes: QMW88625_1

3. Sedoheptulose 1,7-bisphosphate D-glyceraldehyde-3-phosphate-lyase, EC 4.1.2.13
   Sedoheptulose 1,7-bisphosphate <-> Dihydroxyacetone phosphate + D-Erythrose 4-phosphate  (cytosol)
   Genes: QMW88658_1

4. Transketolase, EC 2.2.1.1
   D-Erythrose 4-phosphate + D-Xylulose 5-phosphate <-> D-Fructose 6-phosphate + Glyceraldehyde 3-phosphate  (cytosol)
   Genes: QMW87402_1

5. Transketolase, EC 2.2.1.1
   Alpha-D-Ribose 5-phosphate + D-Xylulose 5-phosphate <-> Glyceraldehyde 3-phosphate + Sedoheptulose 7-phosphate  (cytosol)
   Genes: QMW87402_1

6. Phosphofructokinase (s7p), EC 2.7.1.11
   ATP + Sedoheptulose 7-phosphate -> ADP + H+ + Sedoheptulose 1,7-bisphosphate  (cytosol)
   Genes: QMW85749_1 or QMW88115_1 or QMW89001_1

7. Sedoheptulose-bisphosphatase, EC 3.1.3.11, 3.1.3.37
   H2O + Sedoheptulose 1,7-bisphosphate -> Phosphate + Sedoheptulose 7-phosphate  (cytosol)
   Genes: QMW88230_1

8. Glucose 6-phosphate dehydrogenase, EC 1.1.1.363, 1.1.1.49
   D-Glucose 6-phosphate + NADP+ <-> 6-phospho-D-glucono-1,5-lactone + H+ + NADPH  (cytosol)
   Genes: QMW88224_1

9. 6-phosphogluconolactonase, EC 3.1.1.31
   6-phospho-D-glucono-1,5-lactone + H2O -> 6-Phospho-D-gluconate + H+  (cytosol)
   Genes: QMW85962_1 or QMW86732_1 or QMW89350_1

10. Phosphogluconate dehydrogenase, EC 1.1.1.351, 1.1.1.44
   6-Phospho-D-gluconate + NADP+ -> CO2 + NADPH + D-Ribulose 5-phosphate  (cytosol)
   Genes: QMW88225_1

11. Ribulose 5-phosphate 3-epimerase, EC 5.1.3.1
   D-Ribulose 5-phosphate <-> D-Xylulose 5-phosphate  (cytosol)
   Genes: QMW89198_1

12. Ribose-5-phosphate isomerase, EC 5.3.1.6
   Alpha-D-Ribose 5-phosphate <-> D-Ribulose 5-phosphate  (cytosol)
   Genes: QMW87401_1 or QMW88928_1

13. Glucose 6 phosphate isomerase, EC 5.1.3.15, 5.3.1.9
   D-Glucose 6-phosphate <-> Beta D glucose 6 phosphate  (cytosol)
   Genes: QMW89063_1

14. Beta-D-Glucose-6-phosphate NADP+ 1-oxoreductase, EC 1.1.1.363, 1.1.1.49
   Beta D glucose 6 phosphate + NADP+ -> 6-phospho-D-glucono-1,5-lactone + H+ + NADPH  (cytosol)
   Genes: QMW88224_1

Subsystem: Pentose phosphate pathway